Lipopolysaccharide Biosynthesis / Recycling in an organism or community that the file does not name
Subsystem of NT5009 (franciscozorrilla/melanie_screen_GEMs), a genome-scale metabolic model of an organism or community that the file does not name. It holds 34 reactions and 7 genes.
The model file names no subsystems; reactions are grouped by the subsystem or pathway that their identifiers have in BiGG, VMH, KEGG or MetaCyc, so a group may be only a fragment of its pathway.

1. 3-deoxy -D-manno-octulosonic -acid 8-phosphate synthase (KDOPS), EC 2.5.1.55
   D-Arabinose 5-phosphate + H2O + Phosphoenolpyruvate => 3-Deoxy-D-manno-octulosonate 8-phosphate + Phosphate  (cytosol)

2. 3-deoxy-manno-octulosonate-8-phosphatase (KDOPP), EC 3.1.3.45
   H2O + 3-Deoxy-D-manno-octulosonate 8-phosphate => 3-Deoxy-D-manno-2-octulosonate + Phosphate  (cytosol)

3. Sedoheptulose 7-phosphate isomerase (S7PI), EC 5.3.1.28
   Sedoheptulose 7-phosphate => D-Glycero-D-manno-heptose 7-phosphate  (cytosol)
   Genes: CP001107_1_3256

4. D-glycero-D-manno-heptose 7-phosphate kinase (GMHEPK)
   ATP + D-Glycero-D-manno-heptose 7-phosphate => ADP + D-Glycero-D-manno-heptose 1,7-bisphosphate + H+  (cytosol)
   Genes: CP001107_1_2344

5. D-glycero-D-manno-heptose 1,7-bisphosphate phosphatase (GMHEPPA)
   D-Glycero-D-manno-heptose 1,7-bisphosphate + H2O => D-Glycero-D-manno-heptose 1-phosphate + Phosphate  (cytosol)

6. D-glycero-D-manno-hepose 1-phosphate adenyltransferase (GMHEPAT), EC 2.7.7.70
   ATP + D-Glycero-D-manno-heptose 1-phosphate + H+ => ADP-D-glycero-D-manno-heptose + Diphosphate  (cytosol)
   Genes: CP001107_1_2344

7. ADP-D-glycero-D-manno-heptose epimerase (AGMHE), EC 5.1.3.20
   ADP-D-glycero-D-manno-heptose => ADP-L-glycero-D-manno-heptose  (cytosol)

8. Heptosyltransferase I (LPS core synthesis) (glucosediaminyl) (HEPT1N)
   ADP-L-glycero-D-manno-heptose + KDO(2)-lipid (A) (glucosediaminyl) => ADP + H+ + Heptosyl-kdo2-lipidA (glucosediaminyl)  (cytosol)

9. Heptosyltransferase II (LPS core synthesis) (glucosediaminyl) (HEPT2N)
   ADP-L-glycero-D-manno-heptose + Heptosyl-kdo2-lipidA (glucosediaminyl) => ADP + H+ + Heptosyl-heptosyl-kdo2-lipidA (glucosediaminyl)  (cytosol)

10. Glucosyltransferase (LPS core synthesis) (glucosediamine) (glucosyl-(1->4Hep1)-heptosyl-(1->3)-heptosyl-(1->5)-kdo2-lipidA) (GLCTR4N)
   UDPglucose + Heptosyl-heptosyl-kdo2-lipidA (glucosediaminyl) => H+ + UDP + Glucosyl-heptosyl-heptosyl-kdo2-lipidA (glucosediamine)  (cytosol)
   Genes: CP001107_1_2725

11. Heptosyltransferase (LPS core synthesis) (glucosediamine) (heptosyl-(1->3Hep2)-glucosyl-(1->4Hep1)-heptosyl-(1->3)-heptosyl-(1->5)-kdo2-lipidA) (HEPT5N)
   ADP-L-glycero-D-manno-heptose + Glucosyl-heptosyl-heptosyl-kdo2-lipidA (glucosediamine) => ADP + H+ + Heptosyl-glucosyl-heptosyl-heptosyl-kdo2-lipidA (glucosediamine)  (cytosol)

12. Geobacter metallireucens modelified lipid A transport via ABC system (periplasm) (GM2LIPAabcpp)
   ATP [cytosol] + H2O [cytosol] + Heptosyl-glucosyl-heptosyl-heptosyl-kdo2-lipidA (glucosediamine) [cytosol] => ADP [cytosol] + H+ [cytosol] + Phosphate [cytosol] + Heptosyl-glucosyl-heptosyl-heptosyl-kdo2-lipidA (glucosediamine) [periplasm]
   Genes: CP001107_1_89

13. 4-amino-4-deoxy-L-arabinotransferase (LPS lipid A modification, periplasmic face of membrane)) (LA4NTGM2pp)
   Undecaprenyl phosphate-4-amino-4-deoxy-L-arabinose + Heptosyl-glucosyl-heptosyl-heptosyl-kdo2-lipidA (glucosediamine) => Undecaprenyl phosphate + 4-Amino-4-deoxy-L-arabinose modified core oligosaccharide lipid A (G. metallireducens, variant 2)  (periplasm)

14. G. metallireducens core lipid A transport via ABC system (periplasm to extracellular) (GM2LIPAabctex)
   ATP [cytosol] + H2O [cytosol] + 4-Amino-4-deoxy-L-arabinose modified core oligosaccharide lipid A (G. metallireducens, variant 2) [periplasm] => ADP [cytosol] + H+ [cytosol] + Phosphate [cytosol] + 4-Amino-4-deoxy-L-arabinose modified core oligosaccharide lipid A (G. metallireducens, variant 2) [extracellular space]
   Genes: CP001107_1_3099

15. Undecaprenyl phosphate transport (cytoplasm to periplasm) (UDCPPtppi)
   Undecaprenyl phosphate [periplasm] => Undecaprenyl phosphate [cytosol]

16. Galactosyltransferase LPS O antigen biosynthesis (OGLT)
   Undecaprenyl phosphate + UDPgalactose => UMP + Undecaprenyl-diphosphate-galactose  (cytosol)

17. Rhamnosyl transferase LPS O antigen biosynthesis (ORLT)
   DTDP-L-rhamnose + Undecaprenyl-diphosphate-galactose => DTDP + H+ + Undecaprenyl-diphosphate-galactose-rhamnose  (cytosol)

18. Mannosyl transferase LPS O antigen biosynthesis (OMLT)
   GDP-D-mannose + Undecaprenyl-diphosphate-galactose-rhamnose => GDP + H+ + Undecaprenyl-diphosphate-galactose-rhamnose-mannose  (cytosol)

19. Abequosyl transferase LPS O antigen biosynthesis (OALT)
   Undecaprenyl-diphosphate-galactose-rhamnose-mannose + CDP-abequose => CDP + H+ + Undecaprenyl diphosphate galactose-rhamnose-mannose-abequose  (cytosol)

20. UDP-N-acetylglucosamine 3-dehydrogenase, NAD-dependent (UACGAMDH)
   NAD+ + UDP-N-acetyl-D-glucosamine <=> H+ + NADH + UDP-2-acetamido-2-deoxy-alpha-D-ribo-hexopyranos-3-ulose  (cytosol)

21. UDP-2-acetamido-2-deoxy-alpha-D-ribo-hexopyranos-3-ulose 3-aminotransferase (UACGAMOAT)
   L-Glutamate + UDP-2-acetamido-2-deoxy-alpha-D-ribo-hexopyranos-3-ulose <=> 2-Oxoglutarate + UDP-2-N-acetylglucose-2,3-diamine  (cytosol)

22. UDP-4''-ketopentose:UDP-4-amino-4-deoxy-L-arabinose aminotransferase (UDPKAAT), EC 2.6.1.87
   L-Glutamate + UDP-4-keto-pyranose <=> 2-Oxoglutarate + Uridine 5''-diphospho-{beta}-4-deoxy-4-amino-L-arabinose  (cytosol)
   Genes: CP001107_1_2317 or CP001107_1_2874

23. UDP-2-N-acetylglucose-2,3-diamine acyltransferase (UAGAATN)
   (R)-3-Hydroxytetradecanoyl-[acyl-carrier protein] + UDP-2-N-acetylglucose-2,3-diamine <=> Acyl carrier protein + H+ + UDP-3-N-(3-hydroxytetradecanoyl)-2-N-acetylglucosediamine  (cytosol)

24. UDP-3-N-2-N-acetylglucosediamine deacetylase (UHGADAN)
   H2O + UDP-3-N-(3-hydroxytetradecanoyl)-2-N-acetylglucosediamine => Acetate + UDP-3-N-(3-hydroxytetradecanoyl)-glucose-2,3-diamine  (cytosol)

25. UDP-3-N-(3-hydroxymyristoyl)glucosediamine 2-N-acyltransferase (U23GAATN)
   (R)-3-Hydroxytetradecanoyl-[acyl-carrier protein] + UDP-3-N-(3-hydroxytetradecanoyl)-glucose-2,3-diamine => Acyl carrier protein + H+ + UDP-2,3-bis(3-hydroxytetradecanoyl)glucosediamine  (cytosol)

26. Lipid A disaccaride synthase (glucosediaminyl) (LPADSSN)
   2,3-Bis(3-hydroxytetradecanoyl)-beta-D-glucosediamine 1-phosphate + UDP-2,3-bis(3-hydroxytetradecanoyl)glucosediamine => H+ + UDP + Lipid A Disaccharide (glucosediaminyl)  (cytosol)

27. Tetraacyldisaccharide 4'kinase (glucosediaminyl) (TDSKN)
   ATP + Lipid A Disaccharide (glucosediaminyl) => ADP + H+ + 2,3,2'3'-Tetrakis(beta-hydroxymyristoyl)-D-glucosaminyl-1,6-beta-D-glucosediaminyl 1,4'-bisphosphate  (cytosol)

28. 3-deoxy-D-manno-octulosonic acid transferase (glucosediaminyl) (MOATN)
   CMP-3-deoxy-D-manno-octulosonate + 2,3,2'3'-Tetrakis(beta-hydroxymyristoyl)-D-glucosaminyl-1,6-beta-D-glucosediaminyl 1,4'-bisphosphate => CMP + H+ + KDO-lipid IV(A) (glucosediaminyl)  (cytosol)

29. 3-deoxy-D-manno-octulosonic acid transferase (glucosediaminyl) (MOAT2N)
   CMP-3-deoxy-D-manno-octulosonate + KDO-lipid IV(A) (glucosediaminyl) => CMP + H+ + KDO(2)-lipid IV(A) (glucosediaminyl)  (cytosol)

30. Endotoxin Synthesis (lauroyl transferase) (glucosediaminyl) (EDTXS1N)
   Dodecanoyl-ACP (n-C12:0ACP) + KDO(2)-lipid IV(A) (glucosediaminyl) => Acyl carrier protein + KDO(2)-lipid IV(A) with laurate (glucosediaminyl)  (cytosol)

31. Endotoxin Synthesis (myristoyl transferase) (glucosediaminyl) (EDTXS2N)
   Myristoyl-ACP (n-C14:0ACP) + KDO(2)-lipid IV(A) with laurate (glucosediaminyl) => Acyl carrier protein + KDO(2)-lipid (A) (glucosediaminyl)  (cytosol)

32. UDP-N-2,N-3-di-(3-hydroxyacyl)glucosediamine pyrophosphatase (USHDN)
   H2O + UDP-2,3-bis(3-hydroxytetradecanoyl)glucosediamine => 2 H+ + UMP + 2,3-Bis(3-hydroxytetradecanoyl)-beta-D-glucosediamine 1-phosphate  (cytosol)

33. UDP-glucuronate C-4'' decarboxylase (UDPGDC), EC 1.1.1.305
   NAD+ + UDP-D-glucuronate => CO2 + NADH + UDP-4-keto-pyranose  (cytosol)

34. Transport (cytoplasm to periplasm) (ULA4Ntppi)
   Undecaprenyl phosphate-4-amino-4-deoxy-L-arabinose [cytosol] => Undecaprenyl phosphate-4-amino-4-deoxy-L-arabinose [periplasm]